One subsystem of Pseudomonas_aeruginosa_H47921_SEED_model (liaochen1988/Source_code_for_Pseudomonas_Metabolomics_Paper), a genome-scale metabolic model of Pseudomonas aeruginosa: 13 reactions and 13 genes.
The model file names no subsystems; reactions are grouped by the subsystem or pathway that their identifiers have in BiGG, VMH, KEGG or MetaCyc, so a group may be only a fragment of its pathway.

1. chorismate:L-glutamine aminotransferase, EC 2.6.1.85
   L-Glutamine + Chorismate <=> L-Glutamate + ADC  (cytosol_0)
   Genes: fig|287.6621.peg.766 or fig|287.6621.peg.766 or fig|287.6621.peg.3820

2. 7,8-dihydropteroate:L-glutamate ligase (ADP-forming), EC 6.3.2.12, 6.3.2.17
   ATP + L-Glutamate + Dihydropteroate => ADP + Phosphate + H+ + Dihydrofolate  (cytosol_0)
   Genes: fig|287.6621.peg.2042 and fig|287.6621.peg.2042

3. Tetrahydrofolate:L-glutamate gamma-ligase (ADP-forming), EC 6.3.2.17
   ATP + L-Glutamate + Tetrahydrofolate => ADP + Phosphate + H+ + THF-L-glutamate  (cytosol_0)
   Genes: fig|287.6621.peg.2042 and fig|287.6621.peg.2042

4. 4-amino-4-deoxychorismate pyruvate-lyase, EC 4.1.3.38
   ADC => Pyruvate + H+ + ABEE  (cytosol_0)
   Genes: fig|287.6621.peg.2192

5. 2 amino 4 hydroxy 6 hydroxymethyl 7 8 dihydropteridine diphosphate 4 aminobenzoate 2 amino 4 hydroxydihydropteridine 6 methenyltransferase, EC 2.5.1.15
   ABEE + 2-Amino-4-hydroxy-6-hydroxymethyl-7-8-dihydropteridinediphosphate => PPi + H+ + Dihydropteroate  (cytosol_0)
   Genes: fig|287.6621.peg.5564 or fig|287.6621.peg.1996

6. 2 amino 4 hydroxy 6 hydroxymethyl 7 8 dihydropteridine 4 aminobenzoate 2 amino 4 hydroxydihydropteridine 6 methenyltransferase, EC 2.5.1.15
   ABEE + 6-hydroxymethyl dihydropterin <=> H2O + Dihydropteroate  (cytosol_0)
   Genes: fig|287.6621.peg.5564 or fig|287.6621.peg.1996

7. GTP 8 9 hydrolase, EC 3.5.4.16
   H2O + GTP => Formamidopyrimidine nucleoside triphosphate  (cytosol_0)
   Genes: (fig|287.6621.peg.3907 or fig|287.6621.peg.1690) or fig|287.6621.peg.6409

8. formamidopyrimidine nucleoside triphosphate amidohydrolase, EC 3.5.4.16
   H2O + Formamidopyrimidine nucleoside triphosphate <=> Formate + H+ + 2,5-Diaminopyrimidine nucleoside triphosphate  (cytosol_0)
   Genes: (fig|287.6621.peg.1690 or fig|287.6621.peg.3907) or fig|287.6621.peg.6409

9. 2 5 Diaminopyrimidine nucleoside triphosphate mutase, EC 3.5.4.16
   2,5-Diaminopyrimidine nucleoside triphosphate <=> 2,5-Diamino-6-(5'-triphosphoryl-3',4'-trihydroxy-2'-oxopentyl)- amino-4-oxopyrimidine  (cytosol_0)
   Genes: (fig|287.6621.peg.3907 or fig|287.6621.peg.1690) or fig|287.6621.peg.6409

10. 2 Amino 4 hydroxy 6 erythro 1 2 3 trihydroxypropyl dihydropteridine triphosphate hydrolase, EC 3.5.4.16
   2,5-Diamino-6-(5'-triphosphoryl-3',4'-trihydroxy-2'-oxopentyl)- amino-4-oxopyrimidine => H2O + 7,8-Dihydroneopterin 3'-triphosphate  (cytosol_0)
   Genes: (fig|287.6621.peg.1690 or fig|287.6621.peg.3907) or fig|287.6621.peg.6409

11. 2 Amino 4 hydroxy 6 erythro 1 2 3 trihydroxypropyl dihydropteridine triphosphate phosphohydrolase alkaline optimum, EC 3.1.3.1
   3 H2O + 7,8-Dihydroneopterin 3'-triphosphate => 3 Phosphate + 3 H+ + Dihydroneopterin  (cytosol_0)
   Genes: fig|287.6621.peg.1853

12. 2 amino 4 hydroxy 6 D erythro 1 2 3 trihydroxypropyl 7 8 dihydropteridine glycolaldehyde lyase, EC 4.1.2.25
   Dihydroneopterin <=> Glycolaldehyde + 6-hydroxymethyl dihydropterin  (cytosol_0)
   Genes: fig|287.6621.peg.700

13. ATP 2 amino 4 hydroxy 6 hydroxymethyl 7 8 dihydropteridine 6 pyrophosphotransferase, EC 2.7.6.3
   ATP + 6-hydroxymethyl dihydropterin <=> AMP + H+ + 2-Amino-4-hydroxy-6-hydroxymethyl-7-8-dihydropteridinediphosphate  (cytosol_0)
   Genes: fig|287.6621.peg.5541 or fig|287.6621.peg.701

Subsystem: Folate biosynthesis